# Flagellar assembly - Leisingera sp. NJS201
KEGG pathway lev02040
Organism: Leisingera sp. NJS201 (Prokaryotes > Bacteria > Alphaproteobacteria > Leisingera)
The steps and any description are KEGG's general ones. This genome's genes are matched to them by orthology.
Class: Cellular Processes > Cell motility

[Genes]
* fliE (ETW23_20740): flagellar hook-basal body complex protein FliE [K02408]
* fliF (ETW23_20660): flagellar M-ring protein FliF [K02409]
* ETW23_10630: flagellar motor switch protein FliG [K02410]
* ETW23_20755: FliI/YscN family ATPase [K02412; EC 7.4.2.8]
* ETW23_19570: flagellar hook-length control protein FliK [K02414]
* ETW23_20665: flagellar basal body-associated FliL family protein [K02415]
* ETW23_20710: flagellar basal body-associated FliL family protein [K02415]
* ETW23_08485: flagellar motor switch protein FliM [K02416]
* ETW23_20650: FliM/FliN family flagellar motor switch protein [K02417]
* fliP (ETW23_20645): flagellar biosynthesis protein FliP [K02419]
* ETW23_20735: flagellar biosynthetic protein FliQ [K02420]
* ETW23_20700: flagellar biosynthesis protein FlhB [K02401]
* flgA (ETW23_20720): flagellar basal body P-ring formation protein FlgA [K02386]
* ETW23_20750: FlgB family protein [K02387]
* flgC (ETW23_20745): flagellar basal body rod protein FlgC [K02388]
* flgD (ETW23_19565): flagellar basal body rod modification protein [K02389]
* ETW23_20620: flagellar hook-basal body complex protein [K02390]
* ETW23_20730: flagellar hook-basal body complex protein [K02391]
* flgG (ETW23_20725): flagellar basal-body rod protein FlgG [K02392]
* ETW23_20715: flagellar basal body L-ring protein FlgH [K02393]
* ETW23_20635: flagellar basal body P-ring protein FlgI [K02394]
* ETW23_19575: flagellar biosynthesis protein FlgJ [K02395]
* flgK (ETW23_20625): flagellar hook-associated protein FlgK [K02396]
* ETW23_20630: flagellar biosynthesis protein FlgL [K02397]
* ETW23_19585: flagellin [K02406]
* ETW23_20245: flagellin [K02406]
* motA (ETW23_20680): flagellar motor stator protein MotA [K02556]
* ETW23_20615: chemotaxis protein MotB [K02557]
* ETW23_13865: peptidoglycan -binding protein [K02557]
* rpoD (ETW23_05505): RNA polymerase sigma factor RpoD [K03086]
